iMF721_SMBL3FBC2 (mfondi/CDKL5_recombinant_production): Amino sugar and nucleotide sugar metabolism
Organism: an organism or community that the file does not name
14 reactions and 12 genes.
The model file names no subsystems; reactions are grouped by the subsystem or pathway that their identifiers have in BiGG, VMH, KEGG or MetaCyc, so a group may be only a fragment of its pathway.

- Acetyl-CoA + D-Glucosamine1-phosphate → CoA + H+ + N-Acetyl-D-glucosamine1-phosphate in the cytosol. Acetyl-CoA:D-glucosamine-1-phosphate N-acetyltransferase (EC 2.3.1.4), encoded by PSHA_RS14750.
- UTP + N-Acetyl-D-glucosamine1-phosphate ⇌ PPi + UDP-N-acetylglucosamine in the cytosol. UTP:N-acetyl-alpha-D-glucosamine-1-phosphate uridylyltransferase (EC 2.7.7.23), encoded by PSHA_RS14750.
- H2O + UDP-N-acetylglucosamine ⇌ UDP + N-Acetyl-D-mannosamine in the cytosol. UDP-N-acetyl-D-glucosamine 2-epimerase (EC 5.1.3.14), encoded by PSHA_RS02260.
- ATP + N-Acetyl-D-mannosamine ⇌ ADP + N-Acetylmannosamine 6-phosphate in the cytosol. ATP:N-acyl-D-mannosamine 6-phosphotransferase (EC 2.7.1.60), encoded by PSHA_RS15585.
- N-Acetyl-D-glucosamine 6-phosphate ⇌ N-Acetylmannosamine 6-phosphate in the cytosol. N-Acetyl-D-glucosamine 6-phosphate 2-epimerase (EC 5.1.3.9), encoded by PSHA_RS15590.
- Neu5Ac ⇌ Pyruvate + N-Acetyl-D-mannosamine in the cytosol. N-Acetylneuraminate pyruvate-lyase (EC 2.7.1.59, 4.1.3.3, 4.2.1.66), encoded by PSHA_RS15615.
- UDP-N-acetylglucosamine + Phosphoenolpyruvate ⇌ Phosphate + H+ + UDP-N-acetylglucosamine enolpyruvate in the cytosol. Phosphoenolpyruvate:UDP-N-acetyl-D-glucosamine (EC 2.5.1.7), encoded by PSHA_RS12495.
- NADPH + H+ + UDP-N-acetylglucosamine enolpyruvate → NADP + UDP-MurNAc in the cytosol. UDP-N-acetylmuramate:NADP+ oxidoreductase (EC 1.1.1.158, 1.3.1.98), encoded by PSHA_RS14315.
- UDP-N-acetylglucosamine ⇌ UDP-N-acetyl-D-mannosamine in the cytosol. UDP-N-acetyl-D-glucosamine 2-epimerase (EC 5.1.3.14), encoded by PSHA_RS02260.
- UDP-N-acetylglucosamine ⇌ UDP-N-acetyl-D-galactosamine in the cytosol. UDP-N-acetyl-D-glucosamine 4-epimerase (EC 5.1.3.7), encoded by PSHA_RS02275.
- H2O + Chitobiose ⇌ 2 N-Acetyl-D-glucosamine in the cytosol. Hexosaminidase (EC 3.2.1.52), encoded by PSHA_RS15180.
- H2O + N-Acetyl-D-glucosamine 6-phosphate ⇌ Acetate + D-Glucosamine phosphate in the cytosol. N-Acetyl-D-glucosamine-6-phosphate amidohydrolase (EC 3.5.1.25), encoded by PSHA_RS15620.
- H2O + D-Glucosamine phosphate → NH3 + D-fructose-6-phosphate in the cytosol. D-Glucosamine-6-phosphate ketol-isomerase(deaminating) (EC 3.5.99.6), encoded by PSHA_RS15580.
- D-Glucosamine1-phosphate ⇌ D-Glucosamine phosphate in the cytosol. D-Glucosamine 1-phosphate 1,6-phosphomutase (EC 5.4.2.10), encoded by PSHA_RS04255.

Genes: PSHA_RS14750, PSHA_RS02260, PSHA_RS15180, PSHA_RS15590, PSHA_RS15620, PSHA_RS12495, PSHA_RS15585, PSHA_RS02275, PSHA_RS15615, PSHA_RS14315, PSHA_RS15580, PSHA_RS04255